Yersinia pestis Pestoides F (ModelSEED/ProjectNotebooks): Histidine metabolism
Organism: Yersinia pestis Pestoides F
15 reactions and 13 genes.
The model file names no subsystems; reactions are grouped by the subsystem or pathway that their identifiers have in BiGG, VMH, KEGG or MetaCyc, so a group may be only a fragment of its pathway.

- 4-Imidazolone-5-propanoate <=> H2O + Urocanate in the cytosol. 4,5-Dihydro-4-oxo-5-imidazolepropanoate hydro-lyase (EC 4.2.1.49), encoded by peg_3685.
- H2O + 4-Imidazolone-5-propanoate => N-Formimino-L-glutamate in the cytosol. 4-imidazolone-5-propanoate amidohydrolase (EC 3.5.2.7), encoded by peg_1257.
- H2O + N-Formimino-L-glutamate <=> NH3 + N-Formyl-L-glutamate in the cytosol. N-Formimino-L-glutamate iminohydrolase (EC 3.5.3.13), encoded by peg_1255.
- H2O + N-Formyl-L-glutamate <=> Formate + L-Glutamate in the cytosol. N-Formyl-L-glutamate amidohydrolase (EC 3.5.1.68), encoded by peg_1260.
- 2-Oxoglutarate + L-histidinol-phosphate <=> L-Glutamate + imidazole acetol-phosphate in the cytosol. 5-Amino-2-oxopentanoate:2-oxoglutarate aminotransferase (EC 2.6.1.9), encoded by peg_1506.
- PRPP + ATP => Phosphoribosyl-ATP + PPi in the cytosol. 1-(5-Phospho-D-ribosyl)-ATP:pyrophosphate phosphoribosyl-transferase (EC 2.4.2.17), encoded by peg_1504.
- Phosphoribosyl-ATP + H2O => PPi + Phosphoribosyl-AMP in the cytosol. Phosphoribosyl-ATP pyrophosphohydrolase (EC 3.6.1.31), encoded by peg_1511.
- Phosphoribosyl-AMP + H2O <=> phosphoribosylformiminoaicar-phosphate in the cytosol. 1-(5-phospho-D-ribosyl)-AMP 1,6-hydrolase (EC 3.5.4.19), encoded by peg_1511.
- phosphoribosylformiminoaicar-phosphate <=> phosphoribulosylformimino-AICAR-phosphate in the cytosol. N-(5'-Phospho-D-ribosylformimino)-5-amino-1- (EC 5.3.1.16), encoded by peg_1509.
- L-Glutamine + phosphoribulosylformimino-AICAR-phosphate => D-erythro-imidazol-glycerol-phosphate + L-Glutamate + AICAR + H+ in the cytosol. Imidazole-glycerol-3-phosphate synthase (EC 2.4.2.-, 4.1.3.-, 4.3.2.10), encoded by peg_1508 and peg_1510.
- D-erythro-imidazol-glycerol-phosphate => imidazole acetol-phosphate + H2O in the cytosol. D-erythro-1-(Imidazol-4-yl)glycerol 3-phosphate hydro-lyase (EC 4.2.1.19), encoded by peg_1507.
- H2O + L-histidinol-phosphate => Phosphate + H+ + L-Histidinol in the cytosol. L-Histidinol-phosphate phosphohydrolase (EC 3.1.3.15), encoded by peg_1507.
- NAD + L-Histidinol <=> L-Histidinal + H+ + NADH in the cytosol. L-Histidinol:NAD+ oxidoreductase (EC 1.1.1.23), encoded by peg_1505.
- L-Histidinal + H2O + NAD <=> 2 H+ + NADH + L-Histidine in the cytosol. L-Histidinal:NAD+ oxidoreductase (EC 1.1.1.23), encoded by peg_1505.
- L-Histidine => NH3 + Urocanate in the cytosol. L-Histidine ammonia-lyase (EC 4.3.1.3), encoded by peg_3684.

Genes: peg_3685, peg_1509, peg_1257, peg_1255, peg_1504, peg_1506, peg_1260, peg_1507, peg_1505, peg_3684, peg_1511, peg_1508, peg_1510